One subsystem of iJDZ836_nc12v7 (ModelSEED/ModelSEEDDatabase), a genome-scale metabolic model of Neurospora crassa OR74A: 4 reactions and 4 genes.

1. ARGSUCCINSYN-RXN, EC 6.3.4.5
   L-aspartate + L-citrulline + ATP => L-arginino-succinate + diphosphate + AMP + H+  (cytosol)
   Genes: arg-1 [NCU02639]

2. ARGSUCCINLYA-RXN, EC 4.3.2.1
   L-arginino-succinate => L-arginine + fumarate  (cytosol)
   Genes: arg-10 [NCU08162]

3. GLUTAMATE-N-ACETYLTRANSFERASE-RXN, EC 2.3.1.35
   L-glutamate + N-acetyl-L-ornithine => N-acetyl-L-glutamate + L-ornithine  (cytosol)
   Genes: arg-4 [NCU10468]

4. ORNCARBAMTRANSFER-RXN, EC 2.1.3.3
   L-ornithine + carbamoyl-phosphate => L-citrulline + phosphate + H+  (mitochondrial lumen)
   Genes: arg-12 [NCU01667]

Genes: arg-1, arg-10, arg-4, arg-12

Subsystem: ARGSYNBSUB-PWY-1